Metabolic pathways - Salmonella enterica subsp. enterica serovar Enteritidis EC20090135 (part 7 of 10)
KEGG pathway sena01100
Organism: Salmonella enterica subsp. enterica serovar Enteritidis EC20090135 (Prokaryotes > Bacteria > Enterobacteria > Salmonella)
The steps and any description are KEGG's general ones. This genome's genes are matched to them by orthology.

Further reactions:
* N-Acetyl-D-glucosamine <=> N-Acetyl-D-glucosamine 6-phosphate. ATP + N-Acetyl-D-glucosamine <=> ADP + N-Acetyl-D-glucosamine 6-phosphate (R01201, EC 2.7.1.59). Catalysed by N-acetylglucosamine kinase: AU38_09470.
* L-Ornithine <=> Putrescine. L-Ornithine <=> Putrescine + CO2 (R00670, EC 4.1.1.17). Catalysed by ornithine decarboxylase: AU38_03425, AU38_15025.
* Hexadecanoic acid <=> Palmitoyl-CoA. ATP + Hexadecanoic acid + CoA <=> AMP + Palmitoyl-CoA + Diphosphate (R01280, EC 6.2.1.3). Catalysed by long-chain-fatty-acid---CoA ligase: AU38_06265.
* Ubiquinone + NADH + H+ => Ubiquinol + NAD+. Ubiquinone + NADH + H+ + 4 H+ <=> Ubiquinol + NAD+ + 4 H+ (R11945, EC 7.1.1.2). Catalysed by NADH-quinone oxidoreductase subunit A: AU38_11680; NADH-quinone oxidoreductase subunit B: AU38_11675; NADH-quinone oxidoreductase subunit E: AU38_11665; NADH-quinone oxidoreductase subunit F: AU38_11660; NADH-quinone oxidoreductase subunit G: AU38_11655; NADH-quinone oxidoreductase subunit H: AU38_11650; NADH-quinone oxidoreductase subunit I: AU38_11645; NADH-quinone oxidoreductase subunit J: AU38_11640; NADH-quinone oxidoreductase subunit K: AU38_11635; NADH-quinone oxidoreductase subunit L: AU38_11630; NADH-quinone oxidoreductase subunit M: AU38_11625; NADH-quinone oxidoreductase subunit N: AU38_11620; NADH-quinone oxidoreductase subunit C/D: AU38_11670.
* D-Ribose 5-phosphate <=> 5-Phospho-alpha-D-ribose 1-diphosphate. ATP + D-Ribose 5-phosphate <=> AMP + 5-Phospho-alpha-D-ribose 1-diphosphate (R01049, EC 2.7.6.1). Catalysed by ribose-phosphate pyrophosphokinase: AU38_06460.
* 2-Oxoadipate <=> Glutaryl-CoA. 2-Oxoadipate + CoA + NAD+ <=> Glutaryl-CoA + CO2 + NADH + H+ (R01933, EC 1.2.1.-). Catalysed by dihydrolipoyl dehydrogenase: AU38_00780; 2-oxoglutarate dehydrogenase E2 component (dihydrolipoamide succinyltransferase): AU38_03540.
* Malonyl-[acyl-carrier protein] + Hexadecanoyl-[acp] <=> 3-Oxostearoyl-[acp]. Hexadecanoyl-[acp] + Malonyl-[acyl-carrier protein] <=> 3-Oxostearoyl-[acp] + Acyl-carrier protein + CO2 (R07762, EC 2.3.1.179, 2.3.1.41). Catalysed by 3-oxoacyl-[acyl-carrier-protein] synthase I: AU38_11940; 3-oxoacyl-[acyl-carrier-protein] synthase II: AU38_09585.
* 3-Oxostearoyl-[acp] <=> (3R)-3-Hydroxyoctadecanoyl-[acyl-carrier protein]. 3-Oxostearoyl-[acp] + NADPH + H+ <=> (3R)-3-Hydroxyoctadecanoyl-[acyl-carrier protein] + NADP+ (R07763, EC 1.1.1.100). Catalysed by 3-oxoacyl-[acyl-carrier protein] reductase: fabG.
* (3R)-3-Hydroxyoctadecanoyl-[acyl-carrier protein] <=> (2E)-Octadecenoyl-[acp]. (3R)-3-Hydroxyoctadecanoyl-[acyl-carrier protein] <=> (2E)-Octadecenoyl-[acp] + H2O (R07764, EC 2.3.1.-, 4.2.1.-). Catalysed by 3-hydroxyacyl-[acyl-carrier-protein] dehydratase: AU38_01160.
* (2E)-Octadecenoyl-[acp] <=> Octadecanoyl-[acyl-carrier protein]. (2E)-Octadecenoyl-[acp] + NADH + H+ <=> Octadecanoyl-[acyl-carrier protein] + NAD+ (R07765, EC 1.3.1.9). Catalysed by enoyl-[acyl-carrier protein] reductase I: AU38_06870.
* Octanoic acid <=> [Lipoyl-carrier protein E2]-N6-octanoyl-L-lysine. ATP + Octanoic acid + Lipoyl-carrier protein E2 <=> [Lipoyl-carrier protein E2]-N6-octanoyl-L-lysine + AMP + Diphosphate (R12429, EC 6.3.1.20). Catalysed by lipoate---protein ligase: lplA (AU38_22365).
* Retinol <=> Retinal. Retinol + NAD+ <=> Retinal + NADH + H+ (R02124, EC 1.1.1.1). Catalysed by alcohol dehydrogenase: AU38_19820; S-(hydroxymethyl)glutathione dehydrogenase / alcohol dehydrogenase: AU38_07365; alcohol dehydrogenase, propanol-preferring: adhP (AU38_07685).
* CoA <=> Acyl-carrier protein. CoA + Apo-[acyl-carrier protein] <=> Adenosine 3',5'-bisphosphate + Acyl-carrier protein (R01625, EC 2.7.8.7, 2.7.8.-). Catalysed by holo-[acyl-carrier protein] synthase: acpS (AU38_12950); enterobactin synthetase component D / holo-[acyl-carrier protein] synthase: AU38_02830; 4'-phosphopantetheinyl transferase: AU38_17380.
* Acyl-carrier protein <=> Pantetheine 4'-phosphate. Acyl-carrier protein + H2O <=> Pantetheine 4'-phosphate + Apo-[acyl-carrier protein] (R01623, EC 3.1.4.14). Catalysed by acyl carrier protein phosphodiesterase: AU38_01965.
* Pantetheine 4'-phosphate <=> Dephospho-CoA. Dephospho-CoA + H2O <=> Pantetheine 4'-phosphate + AMP (R03036, EC 3.6.1.9). Catalysed by nucleoside triphosphate diphosphatase: mazG (AU38_14185).
* Acetoacetyl-CoA <=> Acetoacetate. Acetoacetyl-CoA + Acetate <=> Acetoacetate + Acetyl-CoA (R01359, EC 2.8.3.8). Catalysed by acetate CoA-transferase: AU38_08735.
* (S)-3-Hydroxybutanoyl-CoA <=> (R)-3-Hydroxybutanoyl-CoA (R03276, EC 5.1.2.3). Catalysed by 3-hydroxyacyl-CoA dehydrogenase / enoyl-CoA hydratase / 3-hydroxybutyryl-CoA epimerase: fadJ; 3-hydroxyacyl-CoA dehydrogenase / enoyl-CoA hydratase / 3-hydroxybutyryl-CoA epimerase / enoyl-CoA isomerase: fadB.
* 3-Oxopropanoate <=> beta-Alanine. beta-Alanine + 2-Oxoglutarate <=> 3-Oxopropanoate + L-Glutamate (R00908, EC 2.6.1.19). Catalysed by 4-aminobutyrate aminotransferase / (S)-3-amino-2-methylpropionate transaminase / 5-aminovalerate transaminase: AU38_13375.
* Propanoyl-CoA <=> Propanoyl phosphate. Propanoyl-CoA + Orthophosphate <=> Propanoyl phosphate + CoA (R00921, EC 2.3.1.222, 2.3.1.8). Catalysed by phosphate acetyltransferase: AU38_11730; phosphate propanoyltransferase: AU38_10320.
* Propanoyl-CoA <=> 2-Methylacetoacetyl-CoA. Propanoyl-CoA + Acetyl-CoA <=> CoA + 2-Methylacetoacetyl-CoA (R00927, EC 2.3.1.16). Catalysed by acetyl-CoA acyltransferase: fadI, fadA.
* 2,5-Dichloro-4-oxohex-2-enedioate <=> 2,5-Dichloro-carboxymethylenebut-2-en-4-olide. 2,5-Dichloro-carboxymethylenebut-2-en-4-olide + H2O <=> 2,5-Dichloro-4-oxohex-2-enedioate (R06835, EC 3.1.1.45). Catalysed by carboxymethylenebutenolidase: AU38_19450.
* Fumarate <=> L-Aspartate. L-Aspartate <=> Fumarate + Ammonia (R00490, EC 4.3.1.1). Catalysed by aspartate ammonia-lyase: aspA (AU38_21155).
* L-Glutamate <=> L-Glutamine. L-Glutamine + H2O <=> L-Glutamate + Ammonia (R00256, EC 3.5.1.2, 6.3.5.5). Catalysed by glutaminase: AU38_07880; carbamoyl-phosphate synthase large subunit: carB; carbamoyl-phosphate synthase small subunit: AU38_00325.
* 2-Oxoglutaramate <=> 2-Oxoglutarate. 2-Oxoglutaramate + H2O <=> 2-Oxoglutarate + Ammonia (R00269, EC 3.5.1.3). Catalysed by omega-amidase: AU38_01480.
* L-Glutamate <=> D-Glutamate (R00260, EC 5.1.1.3). Catalysed by glutamate racemase: AU38_20285.
* 2-Oxoglutarate <=> L-Glutamate. 2 L-Glutamate + NADP+ <=> L-Glutamine + 2-Oxoglutarate + NADPH + H+ (R00114, EC 1.4.1.13). Catalysed by glutamate synthase (NADPH) large chain: gltB; glutamate synthase (NADPH) small chain: AU38_16125.
* L-Glutamate <=> (S)-1-Pyrroline-5-carboxylate. (S)-1-Pyrroline-5-carboxylate + NAD+ + 2 H2O <=> L-Glutamate + NADH + H+ (R00707, EC 1.2.1.88). Catalysed by RHH-type transcriptional regulator, proline utilization regulon repressor / proline dehydrogenase / delta 1-pyrroline-5-carboxylate dehydrogenase: putA.
* 2-Oxoglutarate <=> L-Glutamate. L-Glutamate + NAD+ + H2O <=> 2-Oxoglutarate + Ammonia + NADH + H+ (R00243, EC 1.4.1.3). Catalysed by glutamate dehydrogenase (NAD(P)+): AU38_06380.
* Glyoxylate <=> 2-Hydroxy-3-oxopropanoate. 2 Glyoxylate <=> 2-Hydroxy-3-oxopropanoate + CO2 (R00013, EC 4.1.1.47). Catalysed by tartronate-semialdehyde synthase: AU38_02545.
* 2-Hydroxy-3-oxopropanoate <=> 2-Dehydro-3-deoxy-D-glucarate. 2-Hydroxy-3-oxopropanoate + Pyruvate <=> 2-Dehydro-3-deoxy-D-glucarate (R03277, EC 4.1.2.20). Catalysed by 2-dehydro-3-deoxyglucarate aldolase: AU38_15730.
* Glyoxylate <=> Glycolate. Glycolate + NADP+ <=> Glyoxylate + NADPH + H+ (R00465, EC 1.1.1.79). Catalysed by glyoxylate/hydroxypyruvate/2-ketogluconate reductase: AU38_17715; glyoxylate/hydroxypyruvate reductase: ghrA.
* (4R)-4-Hydroxy-2-oxoglutarate <=> L-erythro-4-Hydroxyglutamate. L-erythro-4-Hydroxyglutamate + 2-Oxoglutarate <=> (4R)-4-Hydroxy-2-oxoglutarate + L-Glutamate (R05052, EC 2.6.1.1). Catalysed by aspartate aminotransferase: AU38_04675.
* L-erythro-4-Hydroxyglutamate <=> L-1-Pyrroline-3-hydroxy-5-carboxylate. L-1-Pyrroline-3-hydroxy-5-carboxylate + NAD+ + 2 H2O <=> L-erythro-4-Hydroxyglutamate + NADH + H+ (R04444, EC 1.2.1.88). Catalysed by RHH-type transcriptional regulator, proline utilization regulon repressor / proline dehydrogenase / delta 1-pyrroline-5-carboxylate dehydrogenase: putA.
* L-erythro-4-Hydroxyglutamate <=> L-1-Pyrroline-3-hydroxy-5-carboxylate. L-1-Pyrroline-3-hydroxy-5-carboxylate + NADP+ + 2 H2O <=> L-erythro-4-Hydroxyglutamate + NADPH + H+ (R04445, EC 1.2.1.88). Catalysed by RHH-type transcriptional regulator, proline utilization regulon repressor / proline dehydrogenase / delta 1-pyrroline-5-carboxylate dehydrogenase: putA.
* L-erythro-4-Hydroxyglutamate <=> L-4-Hydroxyglutamate semialdehyde. L-erythro-4-Hydroxyglutamate + NADH + H+ <=> L-4-Hydroxyglutamate semialdehyde + NAD+ + H2O (R05051, EC 1.2.1.88). Catalysed by RHH-type transcriptional regulator, proline utilization regulon repressor / proline dehydrogenase / delta 1-pyrroline-5-carboxylate dehydrogenase: putA.
* Pyridoxine <=> Pyridoxine phosphate. ATP + Pyridoxine <=> ADP + Pyridoxine phosphate (R01909, EC 2.7.1.35). Catalysed by pyridoxine kinase: AU38_08270, pdxK (AU38_12260).
* Hydroxypyruvate <=> 2-Hydroxy-3-oxopropanoate (R01394, EC 5.3.1.22). Catalysed by hydroxypyruvate isomerase: AU38_02550.
* Glycine <=> L-2-Amino-3-oxobutanoic acid. Acetyl-CoA + Glycine <=> CoA + L-2-Amino-3-oxobutanoic acid (R00371, EC 2.3.1.29). Catalysed by glycine C-acetyltransferase: AU38_18035.
* Glycine <=> L-Threonine. L-Threonine <=> Glycine + Acetaldehyde (R00751, EC 4.1.2.48). Catalysed by threonine aldolase: AU38_04370.
* L-Threonine <=> L-2-Amino-3-oxobutanoic acid. L-Threonine + NAD+ <=> L-2-Amino-3-oxobutanoic acid + NADH + H+ (R01465, EC 1.1.1.103). Catalysed by threonine 3-dehydrogenase: tdh (AU38_18030).
* Ammonia <=> Hydroxylamine. Ammonia + NAD+ + H2O <=> Hydroxylamine + NADH + H+ (R00143, EC 1.7.99.1). Catalysed by hydroxylamine reductase: AU38_04385.
* Ammonia <=> Carbamoyl phosphate. ATP + Ammonia + HCO3- <=> ADP + Carbamoyl phosphate + H2O (R00150, EC 2.7.2.2). Catalysed by carbamate kinase: AU38_02615, AU38_21760.
* Carbamoyl phosphate + Oxamate <=> Oxalureate. Carbamoyl phosphate + Oxamate <=> Orthophosphate + Oxalureate (R02937, EC 2.1.3.5). Catalysed by oxamate carbamoyltransferase subunit AllF: AU38_02600.
* L-Aspartate <=> D-Aspartate (R00491, EC 5.1.1.13). Catalysed by aspartate racemase: AU38_22030.
* Pyruvate <=> (S)-Lactate. (S)-Lactate + 2 Ferricytochrome c <=> Pyruvate + 2 Ferrocytochrome c + 2 H+ (R00196, EC 1.1.2.3). Catalysed by L-lactate dehydrogenase (cytochrome): lldD (AU38_17960).
* Acetate <=> Acetyl adenylate. ATP + Acetate <=> Diphosphate + Acetyl adenylate (R00316, EC 6.2.1.1). Catalysed by acetyl-CoA synthetase: AU38_20905.
* Acetyl adenylate <=> Acetyl-CoA. Acetyl adenylate + CoA <=> AMP + Acetyl-CoA (R00236, EC 6.2.1.1). Catalysed by acetyl-CoA synthetase: AU38_20905.
* Acetaldehyde <=> Acetate. Acetaldehyde + NADP+ + H2O <=> Acetate + NADPH + H+ (R00711, EC 1.2.1.-). Catalysed by aldehyde dehydrogenase: AU38_17890.
* Acetaldehyde <=> Phosphonoacetaldehyde. Phosphonoacetaldehyde + H2O <=> Acetaldehyde + Orthophosphate (R00747, EC 3.11.1.1). Catalysed by phosphonoacetaldehyde hydrolase: AU38_02115.
* Acetyl phosphate <=> Acetate. Acetyl phosphate + H2O <=> Acetate + Orthophosphate (R00317, EC 3.6.1.7). Catalysed by acylphosphatase: AU38_04895.
* Pyruvate <=> Acetyl-CoA. Acetyl-CoA + Formate <=> CoA + Pyruvate (R00212, EC 2.3.1.54). Catalysed by formate C-acetyltransferase: AU38_04550, AU38_15695.
* Pyruvate <=> (R)-Lactate. (R)-Lactate + NAD+ <=> Pyruvate + NADH + H+ (R00704, EC 1.1.1.28). Catalysed by D-lactate dehydrogenase (quinone): AU38_10920; D-lactate dehydrogenase: AU38_07250.
* Pyruvate <=> L-Cysteine. L-Cysteine + H2O <=> Hydrogen sulfide + Pyruvate + Ammonia (R00782, EC 4.4.1.13). Catalysed by cysteine-S-conjugate beta-lyase: AU38_15275; cysteine-S-conjugate beta-lyase: AU38_07735.
* L-Cystine <=> Thiocysteine. L-Cystine + H2O <=> Pyruvate + Ammonia + Thiocysteine (R02408, EC 4.4.1.13). Catalysed by cysteine-S-conjugate beta-lyase: AU38_15275; cysteine-S-conjugate beta-lyase: AU38_07735.
* L-Cysteate <=> 3-Sulfopyruvate. L-Cysteate + 2-Oxoglutarate <=> 3-Sulfopyruvate + L-Glutamate (R02433, EC 2.6.1.1). Catalysed by aspartate aminotransferase: AU38_04675.
* D-Alanine <=> D-Alanyl-D-alanine. ATP + 2 D-Alanine <=> ADP + Orthophosphate + D-Alanyl-D-alanine (R01150, EC 6.3.2.4). Catalysed by D-alanine-D-alanine ligase: ddl (AU38_00650).
* Pyruvate <=> Mercaptopyruvate. Mercaptopyruvate + Thioredoxin <=> Hydrogen sulfide + Pyruvate + Thioredoxin disulfide (R03105, EC 2.8.1.2). Catalysed by thiosulfate/3-mercaptopyruvate sulfurtransferase: sseA (AU38_12735).
* L-Cysteine <=> D-Cysteine (R00903, EC 5.1.1.10). Catalysed by amino-acid racemase: AU38_14520.
* D-Cysteine <=> Pyruvate. D-Cysteine + H2O <=> Hydrogen sulfide + Ammonia + Pyruvate (R01874, EC 4.4.1.15). Catalysed by D-cysteine desulfhydrase: AU38_05455.
* Pyruvate <=> Acetate. Pyruvate + Ubiquinone + H2O <=> Acetate + Ubiquinol + CO2 (R03145, EC 1.2.5.1). Catalysed by pyruvate dehydrogenase (quinone): AU38_04375.
* 3-Sulfinylpyruvate <=> 3-Sulfino-L-alanine. 3-Sulfino-L-alanine + 2-Oxoglutarate <=> 3-Sulfinylpyruvate + L-Glutamate (R02619, EC 2.6.1.1). Catalysed by aspartate aminotransferase: AU38_04675.
* L-Cysteine + [Enzyme]-cysteine <=> [Enzyme]-S-sulfanylcysteine. [Enzyme]-cysteine + L-Cysteine <=> [Enzyme]-S-sulfanylcysteine + L-Alanine (R07460, EC 2.8.1.7). Catalysed by cysteine desulfurase: AU38_12785.
* Pyruvate <=> (R)-Lactate. (R)-Lactate + Quinone <=> Pyruvate + Hydroquinone (R11591, EC 1.1.5.12). Catalysed by D-lactate dehydrogenase (quinone): AU38_10920.
* Mercaptopyruvate <=> L-Cysteine. L-Cysteine + 2-Oxoglutarate <=> Mercaptopyruvate + Glutamate (R00896, EC 2.6.1.1). Catalysed by aspartate aminotransferase: AU38_04675.
* Methylglyoxal <=> Hydroxyacetone. Methylglyoxal + NADPH + H+ <=> Hydroxyacetone + NADP+ (R02528, EC 1.1.1.-). Catalysed by NADP-dependent alcohol dehydrogenase: AU38_15290.
* Methylglyoxal <=> Hydroxyacetone. Methylglyoxal + NADH + H+ <=> Hydroxyacetone + NAD+ (R10718, EC 1.1.1.-). Catalysed by methylglyoxal reductase: AU38_09070.
* Phosphoenolpyruvate <=> Pyruvate. Nucleoside triphosphate + Pyruvate <=> NDP + Phosphoenolpyruvate (R02320, EC 2.7.1.40). Catalysed by pyruvate kinase: AU38_05770, AU38_08635.
* Oxaloacetate <=> L-Aspartate. L-Aspartate + H2O + Oxygen <=> Oxaloacetate + Ammonia + Hydrogen peroxide (R00357, EC 1.4.3.16). Catalysed by L-aspartate oxidase: AU38_13005.
* Oxaloacetate <=> Pyruvate. Oxaloacetate + 2 Sodium cation <=> Pyruvate + CO2 + 2 Sodium cation (R12212, EC 7.2.4.2). Catalysed by oxaloacetate decarboxylase (Na+ extruding) subunit alpha: AU38_00275, AU38_03710, AU38_16230; oxaloacetate decarboxylase (Na+ extruding) subunit gamma: AU38_00280, AU38_16235, AU38_23310; carboxybiotin decarboxylase: AU38_00270, AU38_03715, AU38_16225.
* L-Threonine <=> L-Threonine O-3-phosphate. L-Threonine + ATP <=> L-Threonine O-3-phosphate + ADP (R06531, EC 2.7.1.177). Catalysed by L-threonine kinase: AU38_10375.
* L-Threonine O-3-phosphate <=> D-1-Aminopropan-2-ol O-phosphate. L-Threonine O-3-phosphate <=> D-1-Aminopropan-2-ol O-phosphate + CO2 (R06530, EC 4.1.1.81). Catalysed by threonine-phosphate decarboxylase: AU38_03140.
* 2-Oxoglutarate <=> Succinyl-CoA. 2-Oxoglutarate + CoA + NAD+ <=> Succinyl-CoA + CO2 + NADH + H+ (R08549, EC 1.2.1.105). Catalysed by 2-oxoglutarate dehydrogenase E1 component: AU38_03535; dihydrolipoyl dehydrogenase: AU38_00780; 2-oxoglutarate dehydrogenase E2 component (dihydrolipoamide succinyltransferase): AU38_03540.
* D-Glutamate <=> D-Glutamine. D-Glutamine + H2O <=> D-Glutamate + Ammonia (R01579, EC 3.5.1.2). Catalysed by glutaminase: AU38_07880.
* L-Glutamine <=> D-Glutamine (R00579, EC 5.1.1.10). Catalysed by amino-acid racemase: AU38_14520.
* (3S)-Citramalyl-CoA <=> Itaconyl-CoA. (3S)-Citramalyl-CoA <=> Itaconyl-CoA + H2O (R02491, EC 4.2.1.56). Catalysed by itaconyl-CoA hydratase: AU38_15055.
* Succinate semialdehyde <=> 2,4-Dihydroxyhept-2-enedioate. Succinate semialdehyde + Pyruvate <=> 2,4-Dihydroxyhept-2-enedioate (R01647, EC 4.1.2.52). Catalysed by 4-hydroxy-2-oxoheptanedioate aldolase: AU38_23360.
* 4-Hydroxybutanoic acid <=> Succinate semialdehyde. 4-Hydroxybutanoic acid + NAD+ <=> Succinate semialdehyde + NADH + H+ (R01644, EC 1.1.1.61). Catalysed by 4-hydroxybutyrate dehydrogenase / sulfolactaldehyde 3-reductase: AU38_19695.
* 2-Methylpropanoyl-CoA <=> 2-Methylprop-2-enoyl-CoA. 2-Methylpropanoyl-CoA + Acceptor <=> 2-Methylprop-2-enoyl-CoA + Reduced acceptor (R02661, EC 1.3.8.7). Catalysed by acyl-CoA dehydrogenase: AU38_04170.
* 2-Methylprop-2-enoyl-CoA <=> (S)-3-Hydroxyisobutyryl-CoA. 2-Methylprop-2-enoyl-CoA + H2O <=> (S)-3-Hydroxyisobutyryl-CoA (R04224, EC 4.2.1.17). Catalysed by 3-hydroxyacyl-CoA dehydrogenase / enoyl-CoA hydratase / 3-hydroxybutyryl-CoA epimerase: fadJ; 3-hydroxyacyl-CoA dehydrogenase / enoyl-CoA hydratase / 3-hydroxybutyryl-CoA epimerase / enoyl-CoA isomerase: fadB.
* (S)-Methylmalonate semialdehyde <=> L-3-Aminoisobutanoate. L-3-Aminoisobutanoate + 2-Oxoglutarate <=> (S)-Methylmalonate semialdehyde + L-Glutamate (R04188, EC 2.6.1.22). Catalysed by 4-aminobutyrate aminotransferase / (S)-3-amino-2-methylpropionate transaminase / 5-aminovalerate transaminase: AU38_13375.
* (9Z,12Z,15Z)-Octadecatrienoic acid <=> Phosphatidylcholine. Phosphatidylcholine + H2O <=> 1-Acyl-sn-glycero-3-phosphocholine + (9Z,12Z,15Z)-Octadecatrienoic acid (R07859, EC 3.1.1.4). Catalysed by phospholipase A1/A2: AU38_19395.
* (9Z,12Z,15Z)-Octadecatrienoic acid <=> Phosphatidylcholine. Phosphatidylcholine + H2O <=> 2-Acyl-sn-glycero-3-phosphocholine + (9Z,12Z,15Z)-Octadecatrienoic acid (R07860, EC 3.1.1.32). Catalysed by phospholipase A1/A2: AU38_19395.
* D-Phenylalanine <=> Phenylpyruvate. D-Phenylalanine + H2O + Quinone <=> Phenylpyruvate + Ammonia + Hydroquinone (R01374, EC 1.4.5.1). Catalysed by D-amino-acid dehydrogenase: AU38_06340.
* Phenylacetic acid <=> Phenylacetaldehyde. Phenylacetaldehyde + NAD+ + H2O <=> Phenylacetic acid + NADH + H+ (R02536, EC 1.2.1.39). Catalysed by phenylacetaldehyde dehydrogenase: AU38_15105.
* 2,5-Dihydroxybenzoate <=> Maleylpyruvate. 2,5-Dihydroxybenzoate + Oxygen <=> Maleylpyruvate (R02656, EC 1.13.11.4). Catalysed by gentisate 1,2-dioxygenase: AU38_10975.
* 3-Fumarylpyruvate <=> Fumarate + Pyruvate. 3-Fumarylpyruvate + H2O <=> Fumarate + Pyruvate (R01085, EC 3.7.1.20). Catalysed by fumarylpyruvate hydrolase: AU38_10970.
* L-Phenylalanine <=> N-Acetyl-L-phenylalanine. Acetyl-CoA + L-Phenylalanine <=> CoA + N-Acetyl-L-phenylalanine (R00693, EC 2.3.1.53). Catalysed by L-phenylalanine/L-methionine N-acetyltransferase: AU38_17195.
* L-Phenylalanine <=> 2-Phenylacetamide. L-Phenylalanine + Oxygen <=> 2-Phenylacetamide + CO2 (R00698, EC 1.11.1.21). Catalysed by catalase-peroxidase: AU38_20170.
* 4-Hydroxyphenylacetaldehyde <=> 4-Hydroxyphenylacetate. 4-Hydroxyphenylacetaldehyde + NAD+ + H2O <=> 4-Hydroxyphenylacetate + NADH + H+ (R02695, EC 1.2.1.39). Catalysed by phenylacetaldehyde dehydrogenase: AU38_15105.
* 4-Hydroxyphenylacetate <=> 3,4-Dihydroxyphenylacetate. 4-Hydroxyphenylacetate + Oxygen + NADH + H+ <=> 3,4-Dihydroxyphenylacetate + NAD+ + H2O (R02698, EC 1.14.14.9). Catalysed by 4-hydroxyphenylacetate 3-monooxygenase: AU38_04970; flavin reductase (NADH): hpaC.
* Mandelonitrile <=> Prunasin. Prunasin + H2O <=> Mandelonitrile + D-Glucose (R02558, EC 3.2.1.21). Catalysed by beta-glucosidase: AU38_10915.
* Prunasin <=> Amygdalin. Prunasin + D-Glucose <=> Amygdalin + H2O (R02985, EC 3.2.1.21). Catalysed by beta-glucosidase: AU38_10915.
* Quercetin <=> Isoquercitrin. Isoquercitrin + H2O <=> Quercetin + beta-D-Glucose (R13065, EC 3.2.1.21). Catalysed by beta-glucosidase: AU38_10915.
* 4-Coumaryl alcohol <=> p-Hydroxyphenyl lignin (R04007, EC 1.11.1.21). Catalysed by catalase-peroxidase: AU38_20170.
* Coniferyl alcohol <=> Guaiacyl lignin (R02596, EC 1.11.1.21). Catalysed by catalase-peroxidase: AU38_20170.
* Sinapyl alcohol <=> Syringyl lignin (R03919, EC 1.11.1.21). Catalysed by catalase-peroxidase: AU38_20170.
* Itaconate <=> Itaconyl-CoA. ATP + Itaconate + CoA <=> ADP + Orthophosphate + Itaconyl-CoA (R02404, EC 6.2.1.5). Catalysed by succinyl-CoA synthetase alpha subunit: AU38_03550; succinyl-CoA synthetase beta subunit: sucC.
* Itaconate <=> Itaconyl-CoA. Succinyl-CoA + Itaconate <=> Succinate + Itaconyl-CoA (R02407, EC 2.8.3.-). Catalysed by itaconate CoA-transferase: AU38_15050.
* Glycerone phosphate <=> Methylglyoxal. Glycerone phosphate <=> Methylglyoxal + Orthophosphate (R01016, EC 4.2.3.3). Catalysed by methylglyoxal synthase: mgsA (AU38_04860).
* D-Ribulose 5-phosphate <=> D-Ribulose. ATP + D-Ribulose <=> ADP + D-Ribulose 5-phosphate (R01526, EC 2.7.1.16). Catalysed by L-ribulokinase: AU38_00510.
* GTP <=> GMP. GTP + H2O <=> GMP + Diphosphate (R00426, EC 3.6.1.9). Catalysed by nucleoside triphosphate diphosphatase: mazG.
* GTP <=> Guanosine 3'-diphosphate 5'-triphosphate. ATP + GTP <=> AMP + Guanosine 3'-diphosphate 5'-triphosphate (R00429, EC 2.7.6.5). Catalysed by GTP pyrophosphokinase: relA (AU38_14225); GTP diphosphokinase / guanosine-3',5'-bis(diphosphate) 3'-diphosphatase: AU38_18200.
* Guanosine 3'-diphosphate 5'-triphosphate <=> Guanosine 3',5'-bis(diphosphate). Guanosine 3'-diphosphate 5'-triphosphate + H2O <=> Guanosine 3',5'-bis(diphosphate) + Orthophosphate (R03409, EC 3.6.1.11, 3.6.1.40). Catalysed by exopolyphosphatase / guanosine-5'-triphosphate,3'-diphosphate pyrophosphatase: AU38_12595, AU38_19195.
* Guanosine 3',5'-bis(diphosphate) <=> GDP. Guanosine 3',5'-bis(diphosphate) + H2O <=> GDP + Diphosphate (R00336, EC 3.1.7.2). Catalysed by GTP diphosphokinase / guanosine-3',5'-bis(diphosphate) 3'-diphosphatase: AU38_18200.
* GDP <=> GTP. GTP + Pyruvate <=> GDP + Phosphoenolpyruvate (R00430, EC 2.7.1.40). Catalysed by pyruvate kinase: AU38_05770, AU38_08635.
* GTP <=> 3',5'-Cyclic GMP. GTP <=> 3',5'-Cyclic GMP + Diphosphate (R00434, EC 4.6.1.1). Catalysed by adenylate cyclase, class 1: cyaA (AU38_19320).
* GMP <=> Guanosine. ATP + Guanosine <=> ADP + GMP (R01228, EC 2.7.1.73). Catalysed by inosine kinase: AU38_02405.
* Guanine <=> GMP. GMP + Diphosphate <=> Guanine + 5-Phospho-alpha-D-ribose 1-diphosphate (R01229, EC 2.4.2.22, 2.4.2.8). Catalysed by hypoxanthine phosphoribosyltransferase: AU38_00870; xanthine phosphoribosyltransferase: AU38_01525.
* Xanthine <=> Xanthosine 5'-phosphate. Xanthosine 5'-phosphate + Diphosphate <=> Xanthine + 5-Phospho-alpha-D-ribose 1-diphosphate (R02142, EC 2.4.2.22, 2.4.2.8). Catalysed by hypoxanthine phosphoribosyltransferase: AU38_00870; xanthine phosphoribosyltransferase: AU38_01525.
* Xanthosine 5'-phosphate <=> Xanthosine. Xanthosine 5'-phosphate + H2O <=> Xanthosine + Orthophosphate (R02719, EC 3.1.3.5). Catalysed by 5'-nucleotidase: AU38_03325; 5'/3'-nucleotidase: surE.
* Xanthosine <=> Xanthine. Xanthosine + Orthophosphate <=> Xanthine + alpha-D-Ribose 1-phosphate (R02297, EC 2.4.2.1). Catalysed by purine-nucleoside phosphorylase: AU38_12190; purine-nucleoside phosphorylase: deoD; purine/pyrimidine-nucleoside phosphorylase: AU38_01900.
* dGTP <=> dGMP. dGTP + H2O <=> dGMP + Diphosphate (R01855, EC 3.6.1.-). Catalysed by XTP/dITP diphosphohydrolase: AU38_14970.
* dGTP <=> Deoxyguanosine. dGTP + H2O <=> Deoxyguanosine + Triphosphate (R01856, EC 3.1.5.1). Catalysed by dGTPase: AU38_01060.
* Deoxyguanosine <=> dGMP. dGMP + H2O <=> Deoxyguanosine + Orthophosphate (R01968, EC 3.1.3.5, 3.1.3.89). Catalysed by 5'-nucleotidase: AU38_03325; 5'/3'-nucleotidase: surE; 5'-deoxynucleotidase: AU38_11700.
* Deoxyguanosine <=> Guanine. Deoxyguanosine + Orthophosphate <=> Guanine + 2-Deoxy-D-ribose 1-phosphate (R01969, EC 2.4.2.1). Catalysed by purine-nucleoside phosphorylase: AU38_12190; purine-nucleoside phosphorylase: deoD.
* GTP <=> dGTP. GTP + Formate <=> dGTP + CO2 + H2O (R11633, EC 1.1.98.6). Catalysed by ribonucleoside-triphosphate reductase (formate): AU38_21690.
* Dihydrofolate <=> Folate. Dihydrofolate + NAD+ <=> Folate + NADH + H+ (R02235, EC 1.5.1.3). Catalysed by dihydrofolate reductase: folA.
* Folate <=> Tetrahydrofolate. Tetrahydrofolate + 2 NAD+ <=> Folate + 2 NADH + 2 H+ (R00937, EC 1.5.1.3). Catalysed by dihydrofolate reductase: folA.
* Tetrahydrofolate <=> 10-Formyltetrahydrofolate. 10-Formyltetrahydrofolate + H2O <=> Formate + Tetrahydrofolate (R00944, EC 3.5.1.10). Catalysed by formyltetrahydrofolate deformylase: AU38_06585.
* Folinic acid <=> 5,10-Methenyltetrahydrofolate. ATP + Folinic acid + H+ <=> ADP + Orthophosphate + 5,10-Methenyltetrahydrofolate (R02301, EC 6.3.3.2). Catalysed by 5-formyltetrahydrofolate cyclo-ligase: AU38_14760.
* Tetrahydrofolate <=> 10-Formyltetrahydrofolate. L-Methionyl-tRNA + 10-Formyltetrahydrofolate <=> Tetrahydrofolate + N-Formylmethionyl-tRNA (R03940, EC 2.1.2.9). Catalysed by methionyl-tRNA formyltransferase: fmt (AU38_16520).
* Tetrahydrofolate <=> 5,10-Methenyltetrahydrofolate. 5'-Phosphoribosylglycinamide + 5,10-Methenyltetrahydrofolate + H2O <=> 5'-Phosphoribosyl-N-formylglycinamide + Tetrahydrofolate (R04326, EC 2.1.2.2). Catalysed by phosphoribosylglycinamide formyltransferase 1: purN.
* Folate <=> Tetrahydrofolate. Tetrahydrofolate + 2 NADP+ <=> Folate + 2 NADPH + 2 H+ (R00940, EC 1.5.1.3). Catalysed by dihydrofolate reductase: folA.
* Dihydrofolate <=> Folate. Dihydrofolate + NADP+ <=> Folate + NADPH + H+ (R02236, EC 1.5.1.3). Catalysed by dihydrofolate reductase: folA.
* Hydrogen sulfide <=> Thiosulfate. Thiosulfate + Menaquinol <=> Sulfite + Hydrogen sulfide + Menaquinone (R10149, EC 1.8.5.5). Catalysed by thiosulfate reductase / polysulfide reductase chain A: AU38_10410; thiosulfate reductase electron transport protein: AU38_10405; thiosulfate reductase cytochrome b subunit: AU38_10400.
* Thiosulfate <=> Sulfite. Thiosulfate + Cyanide ion <=> Sulfite + Thiocyanate (R01931, EC 2.8.1.1). Catalysed by thiosulfate/3-mercaptopyruvate sulfurtransferase: sseA; thiosulfate sulfurtransferase: glpE (AU38_17090); thiosulfate sulfurtransferase: AU38_06935.
* P1,P4-Bis(5'-adenosyl)tetraphosphate <=> ADP. P1,P4-Bis(5'-adenosyl)tetraphosphate + H2O <=> 2 ADP (R00125, EC 3.6.1.41). Catalysed by bis(5'-nucleosyl)-tetraphosphatase (symmetrical): apaH (AU38_00440).
* AMP <=> Adenine. AMP + H2O <=> Adenine + D-Ribose 5-phosphate (R00182, EC 3.2.2.4). Catalysed by AMP nucleosidase: AU38_10125; pyrimidine/purine-5'-nucleotide nucleosidase: AU38_14285.
* Adenosine <=> Adenine. Adenosine + Orthophosphate <=> Adenine + alpha-D-Ribose 1-phosphate (R01561, EC 2.4.2.1). Catalysed by purine-nucleoside phosphorylase: AU38_12190; purine-nucleoside phosphorylase: deoD; purine-nucleoside/S-methyl-5'-thioadenosine phosphorylase / adenosine deaminase: AU38_13105; purine/pyrimidine-nucleoside phosphorylase: AU38_01900.
* AMP <=> Adenine. AMP + Diphosphate <=> Adenine + 5-Phospho-alpha-D-ribose 1-diphosphate (R00190, EC 2.4.2.7). Catalysed by adenine phosphoribosyltransferase: AU38_02365.
